One subsystem of Thermotoga_maritima_MSB8_SEED_model (Waschina/gapseqEval), a genome-scale metabolic model of Thermotoga maritima MSB8: 4 reactions and 3 genes.
The model file names no subsystems; reactions are grouped by the subsystem or pathway that their identifiers have in BiGG, VMH, KEGG or MetaCyc, so a group may be only a fragment of its pathway.

- H2O + H+ + 2-Phenylacetamide <=> NH3 + PACT in the cytosol_0. 2-phenylacetamide amidohydrolase (EC 3.5.1.4), encoded by fig|243274.17.peg.181.
- 2-Oxoglutarate + L-Phenylalanine <=> L-Glutamate + Phenylpyruvate in the cytosol_0. L-Phenylalanine:2-oxoglutarate aminotransferase (EC 2.6.1.1, 2.6.1.5, 2.6.1.57), encoded by (unknown gene and fig|243274.17.peg.1042) or fig|243274.17.peg.1135.
- 2 H2O + 4-Coumarate + NAD => NADH + 4-Hydroxybenzoate + 2 H+ + Acetate in the cytosol_0. rxn00970, encoded by unknown gene.
- CoA + NAD + Acetaldehyde => H+ + NADH + Acetyl-CoA in the cytosol_0. acetaldehyde:NAD+ oxidoreductase (CoA-acetylating) (EC 1.2.1.10), encoded by unknown gene.

Genes: fig|243274.17.peg.181, fig|243274.17.peg.1042, fig|243274.17.peg.1135

Subsystem: Phenylalanine metabolism